AGORA2 Acinetobacter baumannii NIPH 601: Histidine metabolism
Organism: Acinetobacter baumannii NIPH 601
17 reactions and 20 genes.

1. ATP phosphoribosyltransferase, EC 2.4.2.17
   ATP + 5-Phospho-alpha-D-ribose 1-diphosphate => Diphosphate + 1-(5-Phosphoribosyl)-ATP  (cytosol)
   Genes: 1217637.3.2357_2.peg or 1217637.3.2909_1.peg
   MetaNetX MNXR68424

2. phosphoribosyl-ATP pyrophosphatase, EC 3.6.1.31
   H2O + 1-(5-Phosphoribosyl)-ATP => H+ + Diphosphate + 1-(5-Phosphoribosyl)-AMP  (cytosol)
   Genes: 1217637.3.3213_5_4.peg
   MetaNetX MNXR4426

3. phosphoribosyl-AMP cyclohydrolase, EC 3.5.4.19
   H2O + 1-(5-Phosphoribosyl)-AMP => 1-(5-Phosphoribosyl)-5-[(5-phosphoribosylamino)methylideneamino]imidazole-4-carboxamide  (cytosol)
   Genes: 1217637.3.3213_5_4.peg
   MetaNetX MNXR4424

4. 1-(5-phosphoribosyl)-5-[(5-phosphoribosylamino)methylideneamino)imidazole-4-carboxamide isomerase, EC 5.3.1.16
   1-(5-Phosphoribosyl)-5-[(5-phosphoribosylamino)methylideneamino]imidazole-4-carboxamide <=> 5-[(5-phospho-1-deoxyribulos-1-ylamino)methylideneamino]-1-(5-phosphoribosyl)imidazole-4-carboxamide  (cytosol)
   Genes: 1217637.3.275_6.peg
   MetaNetX MNXR4439

5. Imidazole-glycerol-3-phosphate synthase, EC 2.4.2.-
   L-glutamine + 5-[(5-phospho-1-deoxyribulos-1-ylamino)methylideneamino]-1-(5-phosphoribosyl)imidazole-4-carboxamide => 5-Amino-1-(5-Phospho-D-ribosyl)imidazole-4-carboxamide + D-erythro-1-(Imidazol-4-yl)glycerol 3-phosphate + L-glutamate + H+  (cytosol)
   Genes: 1217637.3.278_7.peg
   MetaNetX MNXR31741

6. imidazoleglycerol-phosphate dehydratase, EC 4.2.1.19
   D-erythro-1-(Imidazol-4-yl)glycerol 3-phosphate => H2O + 3-(Imidazol-4-yl)-2-oxopropyl phosphate  (cytosol)
   Genes: 1217637.3.279_8.peg
   MetaNetX MNXR3090

7. Histidinol-phosphate aminotransferase (EC 2.6.1.9)
   2-Oxoglutarate + L-Histidinol phosphate <=> L-glutamate + 3-(Imidazol-4-yl)-2-oxopropyl phosphate  (cytosol)
   Genes: 1217637.3.2907_9.peg
   MetaNetX MNXR31722

8. histidinol-phosphatase, EC 3.1.3.15
   H2O + L-Histidinol phosphate => L-Histidinol + phosphate  (cytosol)
   MetaNetX MNXR2969

9. histidinol dehydrogenase, EC 1.1.1.23
   H2O + L-Histidinol + 2 NAD+ => 3 H+ + L-histidine + 2 NADH  (cytosol)
   Genes: 1217637.3.2908_15.peg
   MetaNetX MNXR2968

10. Histidase, EC 4.3.1.3
   L-histidine => Ammonium + Urocanate  (cytosol)
   Genes: F918_RS05150
   MetaNetX MNXR83116

11. Urocanase, EC 4.2.1.49
   H2O + Urocanate => 4-Imidazolone-5-propanoate  (cytosol)
   Genes: F918_RS05145
   KEGG R02914; MetaNetX MNXR105150

12. Imidazolonepropionase, EC 3.5.2.7
   4-Imidazolone-5-propanoate + H2O => N-Formimidoyl-L-glutamate + H+  (cytosol)
   Genes: F918_RS05160
   Rhea 23663; KEGG R02288; MetaNetX MNXR100896

13. formimidoylglutamase, EC 3.5.3.8
   N-Formimidoyl-L-glutamate + H2O + H+ => Formamide + L-glutamate  (cytosol)
   Genes: F918_RS05165
   MetaNetX MNXR33152

14. L-histidinol:NAD+ oxidoreductase
   L-Histidinol + NAD+ <=> H+ + L-Histidinal + NADH  (cytosol)
   Genes: F918_RS19025
   MetaNetX MNXR58251

15. L-histidinal:NAD+ oxidoreductase
   H2O + L-Histidinal + NAD+ => 2 H+ + L-histidine + NADH  (cytosol)
   Genes: F918_RS19025
   MetaNetX MNXR59227

16. Imidazole Acetaldeyde Dehydrogenase, EC 1.2.1.3
   H2O + imidazole-4-acetaldehyde + NAD+ => 2 H+ + imidazol-4-ylacetate + NADH  (cytosol)
   Genes: F918_RS17370 or F918_RS11390 or F918_RS09550 or F918_RS20020 or F918_RS15595 or F918_RS16570
   Rhea 31062; KEGG R04065; MetaNetX MNXR95745

17. iad[c] amidohydrolase, EC 3.5.1.4
   H2O + Indole-3-acetamide => indole-3-acetate + Ammonium  (cytosol)
   Genes: F918_RS11865
   MetaNetX MNXR81679

Genes: 1217637.3.2357_2.peg, 1217637.3.2909_1.peg, F918_RS05165, F918_RS05150, 1217637.3.2908_15.peg, F918_RS19025, 1217637.3.2907_9.peg, 1217637.3.278_7.peg, 1217637.3.279_8.peg, F918_RS17370, F918_RS11390, F918_RS09550, F918_RS20020, F918_RS15595, F918_RS16570, F918_RS11865, F918_RS05160, 1217637.3.3213_5_4.peg, 1217637.3.275_6.peg, F918_RS05145